# Streptomycin biosynthesis - Pseudomonas protegens CHA0
KEGG pathway pprc00521
Organism: Pseudomonas protegens CHA0 (Prokaryotes > Bacteria > other Gammaproteobacteria > Pseudomonas)
Derived from the reference map by orthology, which does not show that the pathway is active here.
Class: Metabolism > Biosynthesis of other secondary metabolites

Streptomycin is an aminocyclitol-aminoglycoside antibiotic produced by Streptomyces griseus. Streptomycin consists of aminocyclitol (streptidine), 6-deoxyhexose (streptose), and N-methyl-L-glucosamine moieties, which are formed by independent biosynthetic pathways. All of the moieties are derived from D-glucose. The streptidine moiety is synthesized via myo-inositol, which is then oxidized at C-1 and transaminated to give scyllo-inosamine. After phosphorylation, the compound is transamidinated by arginine. The same procedure is repeated at the C-3 position. The streptose moiety is made from D-glucose via a dTDP-glucose pathway. The exact biosynthetic route for the N-methyl-L-glucosamine moiety is unknown, though the biosynthetic gene cluster have been proposed.

dTDP-L-Rha biosynthesis, Glc-1P => dTDP-L-Rha (module M00793, complete in this genome)
1. D-Glucose 1-phosphate => dTDP-glucose. dTTP + D-Glucose 1-phosphate <=> Diphosphate + dTDP-glucose (R02328, EC 2.7.7.24). Catalysed by glucose-1-phosphate thymidylyltransferase: rmlA (PFLCHA0_c03100).
2. dTDP-glucose => dTDP-4-oxo-6-deoxy-D-glucose. dTDP-glucose <=> dTDP-4-oxo-6-deoxy-D-glucose + H2O (R06513, EC 4.2.1.46). Catalysed by dTDP-glucose 4,6-dehydratase: rffG (PFLCHA0_c03110).
3. dTDP-4-oxo-6-deoxy-D-glucose <=> dTDP-4-dehydro-beta-L-rhamnose (R06514, EC 5.1.3.13). Catalysed by dTDP-4-dehydrorhamnose 3,5-epimerase: rmlC (PFLCHA0_c03090).
4. dTDP-4-dehydro-beta-L-rhamnose => dTDP-L-rhamnose. dTDP-L-rhamnose + NADP+ <=> dTDP-4-dehydro-beta-L-rhamnose + NADPH + H+ (R02777, EC 1.1.1.133). Catalysed by dTDP-4-dehydrorhamnose reductase: rfbD (PFLCHA0_c03080).

Further reactions
- D-Glucose 1-phosphate <=> D-Glucose 6-phosphate (R08639, EC 5.4.2.2). Catalysed by phosphoglucomutase: celB (PFLCHA0_c32610); phosphomannomutase / phosphoglucomutase: algC (PFLCHA0_c60130).
- 1D-myo-Inositol 3-phosphate => myo-Inositol. 1D-myo-Inositol 3-phosphate + H2O <=> myo-Inositol + Orthophosphate (R01187, EC 3.1.3.25). Catalysed by myo-inositol-1(or 4)-monophosphatase: suhB (PFLCHA0_c49530).
- myo-Inositol => 2,4,6/3,5-Pentahydroxycyclohexanone. myo-Inositol + NAD+ <=> 2,4,6/3,5-Pentahydroxycyclohexanone + NADH + H+ (R01183, EC 1.1.1.18). Catalysed by myo-inositol 2-dehydrogenase / D-chiro-inositol 1-dehydrogenase: iolG (PFLCHA0_c26560).
- D-Glucose => D-Glucose 6-phosphate. ATP + D-Glucose <=> ADP + D-Glucose 6-phosphate (R00299, EC 2.7.1.2). Catalysed by glucokinase: glk (PFLCHA0_c46960).

Modules complete in this genome
- dTDP-L-Rha biosynthesis, Glc-1P => dTDP-L-Rha (M00793)
